One subsystem of BA (cumbof/muODE), a genome-scale metabolic model of an organism or community that the file does not name: 17 reactions and 8 genes.

1. (2R,3S)-3-methylmalate:NAD+ oxidoreductase, EC 1.1.1.85
   NAD + D-erythro-3-Methylmalate => CO2 + NADH + 2-Oxobutyrate  (cytosol)
   Genes: AP009256_1_1392
   KEGG R00994; MetaNetX MNXR106779

2. (S)-2-Aceto-2-hydroxybutanoate pyruvate-lyase (carboxylating), EC 2.2.1.6
   2-Hydroxyethyl-ThPP + 2-Oxobutyrate <=> TPP + 2-Aceto-2-hydroxybutanoate  (cytosol)
   Genes: AP009256_1_230

3. pyruvate:thiamin diphosphate acetaldehydetransferase (decarboxylating), EC 2.2.1.6
   H+ + Pyruvate + TPP => CO2 + 2-Hydroxyethyl-ThPP  (cytosol)
   Genes: AP009256_1_230
   KEGG R00014; MetaNetX MNXR102428

4. 2-Acetolactate pyruvate-lyase (carboxylating), EC 2.2.1.6
   ALCTT + TPP <=> Pyruvate + 2-Hydroxyethyl-ThPP  (cytosol)
   Genes: AP009256_1_230
   KEGG R03050; MetaNetX MNXR107912

5. pyruvate:pyruvate acetaldehydetransferase (decarboxylating), EC 2.2.1.6
   H+ + 2 Pyruvate => CO2 + ALCTT  (cytosol)
   Genes: AP009256_1_230
   KEGG R00006; MetaNetX MNXR106335

6. pyruvate:2-oxobutanoate acetaldehydetransferase (decarboxylating), EC 2.2.1.6
   H+ + Pyruvate + 2-Oxobutyrate => CO2 + 2-Aceto-2-hydroxybutanoate  (cytosol)
   Genes: AP009256_1_230

7. ketol-acid reductoisomerase (2-Acetolactate), EC 1.1.1.86
   H+ + NADPH + 2-Aceto-2-hydroxybutanoate <=> NADP + 2,3-Dihydroxy-3-methylvalerate  (cytosol)
   Genes: AP009256_1_85 or AP009256_1_86

8. (R)-2,3-Dihydroxy-3-methylpentanoate hydro-lyase, EC 4.2.1.9
   2,3-Dihydroxy-3-methylvalerate => H2O + 3MOP  (cytosol)
   Genes: AP009256_1_559

9. L-Isoleucine:2-oxoglutarate aminotransferase, EC 2.6.1.42
   2-Oxoglutarate + L-Isoleucine <=> L-Glutamate + 3MOP  (cytosol)
   Genes: AP009256_1_769
   KEGG R02199; MetaNetX MNXR96228

10. L-Leucine:2-oxoglutarate aminotransferase, EC 2.6.1.42
   2-Oxoglutarate + L-Leucine <=> L-Glutamate + 4MOP  (cytosol)
   Genes: AP009256_1_769
   KEGG R01090; MetaNetX MNXR96229

11. L-Valine:2-oxoglutarate aminotransferase, EC 2.6.1.42
   2-Oxoglutarate + L-Valine <=> L-Glutamate + 3-Methyl-2-oxobutanoate  (cytosol)
   Genes: AP009256_1_769
   KEGG R01214; MetaNetX MNXR96230

12. dihydroxy-acid dehydratase (2,3-dihydroxy-3-methylpentanoate), EC 4.2.1.9
   2,3-Dihydroxy-3-methylvalerate => H2O + (R)-2-Oxo-3-methylpentanoate  (cytosol)
   Genes: AP009256_1_559

13. pyruvate:pyruvate acetaldehydetransferase (decarboxylating), EC 2.2.1.6
   H+ + 2 Pyruvate => CO2 + (2S)-2-hydroxy-2-methyl-3-oxobutanoate  (cytosol)
   Genes: AP009256_1_230

14. (S)-2-Acetolactate pyruvate-lyase (carboxylating), EC 2.2.1.6
   TPP + (2S)-2-hydroxy-2-methyl-3-oxobutanoate <=> Pyruvate + 2-Hydroxyethyl-ThPP  (cytosol)
   Genes: AP009256_1_230

15. 2,3-Dihydroxy-3-methylbutanoate hydro-lyase, EC 4.2.1.9
   2,3-Dihydroxy-isovalerate => H2O + 3-Methyl-2-oxobutanoate  (cytosol)
   Genes: AP009256_1_559
   KEGG R01209; MetaNetX MNXR106867

16. (R)-2-Methylmalate hydro-lyase, EC 4.2.1.35
   D-Citramalate <=> H2O + Citraconate  (cytosol)
   Genes: AP009256_1_188 and AP009256_1_189
   KEGG R03896; MetaNetX MNXR108509

17. (R)-2,3-Dihydroxy-3-methylbutanoate hydro-lyase, EC 4.2.1.9
   (2R)-2,3-dihydroxy-3-methylbutanoate => H2O + 3-Methyl-2-oxobutanoate  (cytosol)
   Genes: AP009256_1_559

Subsystem: L-isoleucine biosynthesis II